Butanoate metabolism in Escherichia coli DEC4A
Subsystem of AGORA2 Escherichia coli DEC4A, a genome-scale metabolic model of Escherichia coli DEC4A, version 2.01. It holds 8 reactions and 7 genes.

1. (S)-3-Hydroxybutanoyl-coa[c] 3-epimerase, EC 5.1.2.3
   (S)-3-hydroxybutanoyl-CoA(4-) <-> (R)-3-hydroxybutanoyl-CoA(4-)  (cytosol)
   Genes: (BD60_RS03895 or BD60_RS11155) or (BD60_RS03895 or BD60_RS11155)
   MetaNetX MNXR6494

2. Acetyl-CoA:acetoacetyl-CoA transferase, reversible, EC 2.8.3.8
   Acetoacetyl-CoA + Acetate <-> Acetoacetate + Acetyl-CoA  (cytosol)
   Genes: BD60_RS14635 and BD60_RS14635
   MetaNetX MNXR340

3. Acetyl-CoA:butyrate-CoA transferase, reversible, EC 2.8.3.8
   Acetate + Butanoyl-CoA <-> Acetyl-CoA + Butyrate  (cytosol)
   Genes: BD60_RS14635 and BD60_RS14635
   MetaNetX MNXR980

4. glutaryl-CoA dehydrogenase, EC 1.3.8.6
   Flavin adenine dinucleotide oxidized + glutaryl-CoA(5-) + proton -> crotonoyl-CoA(4-) + Carbon dioxide + Flavin adenine dinucleotide reduced  (cytosol)
   MetaNetX MNXR83034

5. acyl-CoA dehydrogenase (butanoyl-CoA), EC 1.3.8.1
   crotonoyl-CoA(4-) + proton + Nicotinamide adenine dinucleotide - reduced <-> Butanoyl-CoA + Nicotinamide adenine dinucleotide  (cytosol)
   Genes: BD60_RS23910
   MetaNetX MNXR410

6. malate decarboxylating oxidoreductase (decarboxylating), EC 1.1.1.83
   D-Malate + Nicotinamide adenine dinucleotide -> Carbon dioxide + Nicotinamide adenine dinucleotide - reduced + Pyruvate  (cytosol)
   Genes: BD60_RS14120 and BD60_RS14120
   MetaNetX MNXR3382

7. succinate-semialdehyde dehydrogenase (NAD), reversible, EC 1.2.1.16, 1.2.1.24
   Water + Nicotinamide adenine dinucleotide + Succinic semialdehyde <-> 2 proton + Nicotinamide adenine dinucleotide - reduced + Succinate  (cytosol)
   Genes: BD60_RS17170
   MetaNetX MNXR4909

8. succinate-semialdehyde dehydrogenase (NADP), reversible, EC 1.2.1.16
   Water + Nicotinamide adenine dinucleotide phosphate + Succinic semialdehyde <-> 2 proton + Nicotinamide adenine dinucleotide phosphate - reduced + Succinate  (cytosol)
   Genes: BD60_RS09780
   MetaNetX MNXR4910

Genes: BD60_RS03895, BD60_RS11155, BD60_RS14635, BD60_RS23910, BD60_RS14120, BD60_RS17170, BD60_RS09780